NAD phosphorylation and dephosphorylation in an organism or community that the file does not name
Subsystem of Negativibacillus_faecipullorum_corn_gapFilled_adapted (ParkinsonLab/Chicken_microbiome), a genome-scale metabolic model of an organism or community that the file does not name. It holds 11 reactions and 2 genes.

1. ATP:NAD+ 2'-phosphotransferase, EC 2.7.1.23
   ATP + NAD → H+ + ADP + NADP  (cytosol)
   Genes: k141_188_1664_840

2. Glycerone phosphate phosphohydrolase (alkaline optimum), EC 3.1.3.2
   H2O + Glycerone-phosphate → Phosphate + Glycerone  (cytosol)
   Genes: k141_1158_25_1350

3. thiamin monophosphate phosphohydrolase, EC 3.1.3.2
   H2O + Thiamine phosphate → Phosphate + Thiamin  (cytosol)
   Genes: k141_1158_25_1350

4. 4-Nitrophenyl phosphate phosphohydrolase, EC 3.1.3.2
   H2O + 4-Nitrophenyl phosphate → Phosphate + PNP  (cytosol)
   Genes: k141_1158_25_1350

5. 2-Amino-4-hydroxy-6-(erythro-1,2,3-trihydroxypropyl) dihydropteridine triphosphate phosphohydrolase (alkaline optimum), EC 3.1.3.2, 3.1.3.1
   3 H2O + 7,8-Dihydroneopterin 3'-triphosphate → 3 Phosphate + 2 H+ + Dihydroneopterin  (cytosol)
   Genes: k141_1158_25_1350

6. NAD kinase (GTP), EC 2.7.1.23
   NAD + GTP → H+ + NADP + GDP  (cytosol)
   Genes: k141_188_1664_840

7. NAD kinase (dATP), EC 2.7.1.23
   NAD + dATP → H+ + NADP + dADP  (cytosol)
   Genes: k141_188_1664_840

8. NAD kinase (dGTP), EC 2.7.1.23
   NAD + dGTP → H+ + NADP + dGDP  (cytosol)
   Genes: k141_188_1664_840

9. NAD kinase (dCTP), EC 2.7.1.23
   NAD + dCTP → H+ + NADP + dCDP  (cytosol)
   Genes: k141_188_1664_840

10. NAD kinase (dTTP), EC 2.7.1.23
   NAD + TTP → H+ + NADP + dTDP  (cytosol)
   Genes: k141_188_1664_840

11. alkaline phosphatase, EC 3.1.3.2, 3.1.3.1
   H2O + ethylphosphate → Phosphate + Ethanol  (cytosol)
   Genes: k141_1158_25_1350

Genes: k141_188_1664_840, k141_1158_25_1350